Organism: Rattus norvegicus
Category: Metabolic
Propagated by homology from PW023627

## Description
A triglyceride (TG, triacylglycerol, TAG, or triacylglyceride) is an ester derived from glycerol and three fatty acids. Triglycerides are the main constituents of body fat in humans and other animals, as well as vegetable fat. They are also present in the blood to enable the bidirectional transference of adipose fat and blood glucose from the liver, and are a major component of human skin oils (Wikipedia). De novo biosynthesis of triglycerides is also known as the phosphatidic acid pathway, and it is mainly associated with the liver and adipose tissue. All membrane-localized enzymes are coloured dark green in the image. First, dihydroxyacetone phosphate (or glycerone phosphate) from glycolysis is used by the cytosolic enzyme glycerol-3-phosphate dehydrogenase [NAD(+)] to synthesize sn-glycerol 3-phosphate. Second, the mitochondrial outer membrane enzyme glycerol-3-phosphate acyltransferase esterifies an acyl-group to the sn-1 position of sn-glycerol 3-phosphate to form 1-acyl-sn-glycerol 3-phosphate (lysophosphatidic acid or LPA). The next three steps are localized to the endoplasmic reticulum membrane. The enzyme 1-acyl-sn-glycerol-3-phosphate acyltransferase converts LPA into phosphatidic acid (1,2-diacyl-sn-glycerol 3-phosphate) by esterifying an acyl-group to the sn-2 position of the glycerol backbone. Next, magnesium-dependent phosphatidate phosphatase catalyzes the conversion of phosphatidic acid into diacylglycerol. Last, the enzyme diacylglycerol O-acyltransferase synthesizes triacylglycerol from diacylglycerol and a fatty acyl-CoA.

## Proteins
Glycerol-3-phosphate dehydrogenase [NAD(+)] (Gpd1l, D3ZAP9); Glycerol-3-phosphate acyltransferase 2, mitochondrial (Gpat2, D3ZI76); 1-acylglycerol-3-phosphate O-acyltransferase 1; Lipin 2; Diacylglycerol O-acyltransferase 1 (Dgat1, Q9ERM3)

## Metabolites
Coenzyme A; DG(20:1(11Z)/20:1(11Z)/0:0); Dihydroxyacetone phosphate; Eicosapentaenoyl-CoA; Glycerol 3-phosphate; Gondoyl-CoA; Hydrogen Ion; LPA(20:1(11Z)/0:0); NAD; NADH; PA(20:1(11Z)/20:1(11Z)); Phosphate; TG(20:1(11Z)/20:1(11Z)/20:5(5Z,8Z,11Z,14Z,17Z)); Water

## Reactions
1. NADH + Dihydroxyacetone phosphate + Hydrogen Ion => NAD + Glycerol 3-phosphate; catalyst: Glycerol-3-phosphate dehydrogenase [NAD(+)], cytoplasmic (Gpd1l)
2. Gondoyl-CoA + Glycerol 3-phosphate => Coenzyme A + LPA(20:1(11Z)/0:0); catalyst: Glycerol-3-phosphate acyltransferase 2, mitochondrial (Gpat2)
3. Transport: LPA(20:1(11Z)/0:0) [Mitochondrial Outer Membrane] => LPA(20:1(11Z)/0:0) [Endoplasmic Reticulum Membrane]
4. Gondoyl-CoA + LPA(20:1(11Z)/0:0) => Coenzyme A + PA(20:1(11Z)/20:1(11Z)); catalyst: 1-acylglycerol-3-phosphate O-acyltransferase 1
5. Water + PA(20:1(11Z)/20:1(11Z)) => Phosphate + DG(20:1(11Z)/20:1(11Z)/0:0); catalyst: Lipin 2
6. Eicosapentaenoyl-CoA + DG(20:1(11Z)/20:1(11Z)/0:0) => Coenzyme A + TG(20:1(11Z)/20:1(11Z)/20:5(5Z,8Z,11Z,14Z,17Z)); catalyst: Diacylglycerol O-acyltransferase (Dgat1)

## Linked pathways
Glycolysis via Dihydroxyacetone phosphate

Pathway: De Novo Triacylglycerol Biosynthesis TG(20:1(11Z)/20:1(11Z)/20:5(5Z,8Z,11Z,14Z,17Z)) (SMP0091615, PW092636)